One subsystem of AGORA2 Escherichia coli KTE5, a genome-scale metabolic model of Escherichia coli KTE5, version 2.01: 29 reactions and 55 genes.

reaction | equation | compartment | EC | gene rule | PMID
2-dehydro-3-deoxy-D-pentonate aldolase | 2-Dehydro-3-deoxy-L-pentonate ⇌ glycolaldehyde + Pyruvate | cytosol | - | WP_001116472.1 or WP_001198717.1 | -
2-Dehydro-3-deoxy-D-fuconate glycolaldehyde | 2-Dehydro-3-deoxy-D-fuconate ⇌ (R)-lactaldehyde + Pyruvate | cytosol | - | WP_001116472.1 or WP_001198717.1 | -
lacaldehyde reductase (R-propane-1,2-diol forming) | H+ + (R)-lactaldehyde + NADH ⇌ (R)-propane-1,2-diol + NAD+ | cytosol | 1.1.1.77 | WCE_RS10250 or WP_001363011.1 | -
arabinose-5-phosphate isomerase | D-ribulose 5-phosphate(2-) ⇌ D-Arabinose 5-phosphate | cytosol | 5.3.1.13 | (WCE_RS09105 or WCE_RS07835 or WCE_RS10045) or WCE_RS09895 | -
ATP:D-arabinose 5-phosphotransferase | D-Arabinose + ATP ⇌ ADP + D-Arabinose 5-phosphate + H+ | cytosol | - | WCE_RS04610 or WCE_RS05355 | -
altronate hydrolase | D-Altronate → 2-Dehydro-3-deoxy-D-gluconate + H2O | cytosol | 4.2.1.7 | WP_001199373.1 or WCE_RS08305 | -
2-dehydro-3-deoxygluconokinase | 2-Dehydro-3-deoxy-D-gluconate + ATP → 2-Dehydro-3-deoxy-D-gluconate 6-phosphate + ADP + H+ | cytosol | 2.7.1.178, 2.7.1.45 | WCE_RS06170 | -
2-deoxy-D-gluconate 3-dehydrogenase | 2-Dehydro-3-deoxy-D-gluconate + NAD+ ⇌ 2,5-Diketo-3-deoxy-D-gluconate + H+ + NADH | cytosol | - | WCE_RS09900 or WP_000603518.1 | -
L-arabinose isomerase | L-arabinose ⇌ L-Ribulose | cytosol | 5.3.1.4 | (WCE_RS00720 or WP_000151734.1) or (WCE_RS17020 or WP_001170646.1 or WCE_RS14540) | -
2-deoxy-D-gluconate 3-dehydrogenase | 2-Deoxy-D-gluconate + NAD+ ⇌ 3-Dehydro-2-deoxy-D-gluconate + H+ + NADH | cytosol | - | WP_000603518.1 or WCE_RS09900 | -
D ribose aldose ketose isomerase | D-ribose ⇌ D-ribulose | cytosol | - | WCE_RS18240 | -
L-Galactono-1,4-lactone:oxygen 3-oxidoreductase | L-Galactono-1,4-lactone + O2 ⇌ L-ascorbate + Hydrogen peroxide + H+ | cytosol | - | WP_000853959.1 | -
D-Galactono-1,4-lactone hydroxyacylhydrolase | gamma-D-Galactonolactone + H2O ⇌ D-Galactonate + H+ | cytosol | - | WP_000635525.1 | -
ATP:D-galacturonate 1-phosphotransferase | ATP + D-Galacturonate ⇌ ADP + D-Galacturonate 1-phosphate | cytosol | - | WP_001295424.1 | -
glucuronate isomerase (D-glucuronate) | D-glucuronate ⇌ D-Fructuronate | cytosol | 5.3.1.12 | WP_000187442.1 or WCE_RS08300 | -
Mannonate oxidoreductase | D-Mannonate + NAD+ ⇌ D-Fructuronate + H+ + NADH | cytosol | 1.1.1.57 | (WCE_RS01680 or WP_001332203.1 or WCE_RS08730 or WP_000526706.1 or WCE_RS17195) or (WP_000208210.1 or WP_001331680.1) | -
glucuronate isomerase (D-galacturonate) | D-Galacturonate ⇌ D-Tagaturonate | cytosol | 5.3.1.12 | WP_000187442.1 or WCE_RS08300 | -
tagaturonate reductase | D-Altronate + NAD+ ⇌ H+ + NADH + D-Tagaturonate | cytosol | 1.1.1.58 | WP_000854637.1 or WCE_RS17320 | -
3-keto-L-gulonate 6-phosphate decarboxylase | 3-keto-L-gulonate-6-phosphate + H+ → CO2 + L-Xylulose 5-phosphate | cytosol | 4.1.1.85 | WCE_RS02335 | -
L-ribulose-5-phosphate 3-epimerase | L-Ribulose 5-phosphate ⇌ L-Xylulose 5-phosphate | cytosol | 5.1.3.22, 5.-.-.- | 1169326.3.3771_38.peg or 1169326.3.4755_37.peg | -
D-mannonate hydrolyase | D-Mannonate → 2-Dehydro-3-deoxy-D-gluconate + H2O | cytosol | 4.2.1.8 | WP_000438582.1 or WCE_RS01685 | -
ATP:D-ribulose-5-phosphate 1-phosphotransferase | ATP + D-ribulose 5-phosphate(2-) ⇌ ADP + H+ + D-Ribulose 1,5-bisphosphate | cytosol | 2.7.1.19 | WP_001274684.1 or (WCE_RS01080 or WCE_RS03455) | -
L-ribulose-phosphate 4-epimerase | L-Ribulose 5-phosphate ⇌ D-xylulose 5-phosphate(2-) | cytosol | 5.1.3.4 | WP_000888700.1 or WP_000893156.1 or WCE_RS00725 | -
Rhamnulokinase | ATP + L-xylulose ⇌ ADP + H+ + L-Xylulose 1-phosphate | cytosol | 2.7.1.5 | WCE_RS04275 or WP_000144110.1 | -
UDP-glucose 4,6-hydro-lyase (UDP-4-dehydro-6-deoxy-D-glucose-forming) | UDPglucose ⇌ H2O + UDP-4-dehydro-6-deoxy-D-glucose | cytosol | - | WCE_RS01685 or WP_000438582.1 | -
UDPglucoseNAD+ oxidoreductase | H2O + 2 NAD+ + UDPglucose ⇌ 3 H+ + 2 NADH + UDP-D-glucuronate | cytosol | 1.1.1.22 | WP_001027827.1 or WCE_RS14630 | -
xylose isomerase | aldehydo-D-xylose ⇌ D-xylulose | cytosol | 5.3.1.5 | (WP_001149592.1 or WCE_RS05975) or (WP_000789981.1 or WCE_RS03615) | -
3-Dehydro-L-gulonate:NAD+ 2-oxidoreductase | 3-dehydro-L-gulonate + NADP+ ⇌ (4R,5S)-4,5,6-trihydroxy-2,3-dioxohexanoate + H+ + NADPH | cytosol | 1.1.1.130 | WCE_RS05925 or WCE_RS05925 | -
2,3 dioxo-L-gulonate reductase | (4R,5S)-4,5,6-trihydroxy-2,3-dioxohexanoate + H+ + NADH → 3-dehydro-L-gulonate + NAD+ | cytosol | 1.1.1.- | WCE_RS05925 or WCE_RS05925 | -

Genes: WP_001116472.1, WP_001198717.1, WCE_RS05925, WCE_RS09105, WCE_RS07835, WCE_RS10045, WCE_RS09895, WP_001199373.1, WCE_RS08305, WCE_RS04610, WCE_RS05355, WCE_RS00720, WP_000151734.1, WCE_RS17020, WP_001170646.1, WCE_RS14540, WCE_RS06170, WCE_RS09900, WP_000603518.1, WCE_RS18240, WP_000853959.1, WP_000635525.1, WP_001295424.1, WP_000187442.1, WCE_RS08300, WCE_RS02335, WCE_RS10250, WP_001363011.1, WCE_RS01680, WP_001332203.1, WCE_RS08730, WP_000526706.1, WCE_RS17195, WP_000208210.1, WP_001331680.1, WP_000438582.1, WCE_RS01685, WP_001274684.1, WCE_RS01080, WCE_RS03455, 1169326.3.3771_38.peg, 1169326.3.4755_37.peg, WP_000888700.1, WP_000893156.1, WCE_RS00725, WCE_RS04275, WP_000144110.1, WP_000854637.1, WCE_RS17320, WP_001027827.1, WCE_RS14630, WP_001149592.1, WCE_RS05975, WP_000789981.1, WCE_RS03615

Subsystem: Pentose and glucuronate interconversions